A KEGG organism pathway
Organism: Enterobacter sp. LU1 (Prokaryotes > Bacteria > Enterobacteria > Enterobacter)
Derived from the reference map by orthology, which does not show that the pathway is active here.
Only part of this genome's gene assignments is listed here.

Reaction sequence 1:
(1) Pyruvate => (S)-2-Acetolactate. (S)-2-Acetolactate + CO2 <=> 2 Pyruvate (R00226, EC 2.2.1.6). Catalysed by acetolactate synthase I/III small subunit: ilvN (FZF21_06415), ilvN (FZF21_09835); acetolactate synthase II small subunit: ilvM (FZF21_10910).
(2) (S)-2-Acetolactate <=> 3-Hydroxy-3-methyl-2-oxobutanoic acid (R05071, EC 1.1.1.86). Catalysed by ketol-acid reductoisomerase: ilvC (FZF21_10935).
(3) 3-Hydroxy-3-methyl-2-oxobutanoic acid <=> (R)-2,3-Dihydroxy-3-methylbutanoate. (R)-2,3-Dihydroxy-3-methylbutanoate + NADP+ <=> 3-Hydroxy-3-methyl-2-oxobutanoic acid + NADPH + H+ (R04440, EC 1.1.1.86). Catalysed by ketol-acid reductoisomerase: ilvC.
* Alternative to steps 2-3: (S)-2-Acetolactate => (R)-2,3-Dihydroxy-3-methylbutanoate. (R)-2,3-Dihydroxy-3-methylbutanoate + NADP+ <=> (S)-2-Acetolactate + NADPH + H+ (R04439, EC 1.1.1.86). Catalysed by ketol-acid reductoisomerase: ilvC.
(4) (R)-2,3-Dihydroxy-3-methylbutanoate => 3-Methyl-2-oxobutanoic acid. (R)-2,3-Dihydroxy-3-methylbutanoate <=> 3-Methyl-2-oxobutanoic acid + H2O (R04441, EC 4.2.1.9). Catalysed by dihydroxy-acid dehydratase: ilvD (FZF21_10920).
(5) 3-Methyl-2-oxobutanoic acid => L-Valine. L-Valine + 2-Oxoglutarate <=> 3-Methyl-2-oxobutanoic acid + L-Glutamate (R01214, EC 2.6.1.42). Catalysed by branched-chain amino acid aminotransferase: ilvE (FZF21_10915).
(6) New starting compound: 2-Oxobutanoate => (S)-2-Aceto-2-hydroxybutanoate. Pyruvate + 2-Oxobutanoate <=> (S)-2-Aceto-2-hydroxybutanoate + CO2 (R08648, EC 2.2.1.6). Catalysed by acetolactate synthase I/III small subunit: ilvN; acetolactate synthase II small subunit: ilvM.
(7) (S)-2-Aceto-2-hydroxybutanoate <=> (R)-3-Hydroxy-3-methyl-2-oxopentanoate (R05069, EC 1.1.1.86). Catalysed by ketol-acid reductoisomerase: ilvC.
(8) (R)-3-Hydroxy-3-methyl-2-oxopentanoate <=> (R)-2,3-Dihydroxy-3-methylpentanoate. (R)-2,3-Dihydroxy-3-methylpentanoate + NADP+ <=> (R)-3-Hydroxy-3-methyl-2-oxopentanoate + NADPH + H+ (R05068, EC 1.1.1.86). Catalysed by ketol-acid reductoisomerase: ilvC.
(9) (R)-2,3-Dihydroxy-3-methylpentanoate => (S)-3-Methyl-2-oxopentanoic acid. (R)-2,3-Dihydroxy-3-methylpentanoate <=> (S)-3-Methyl-2-oxopentanoic acid + H2O (R05070, EC 4.2.1.9). Catalysed by dihydroxy-acid dehydratase: ilvD.
(10) (S)-3-Methyl-2-oxopentanoic acid => L-Isoleucine. L-Isoleucine + 2-Oxoglutarate <=> (S)-3-Methyl-2-oxopentanoic acid + L-Glutamate (R02199, EC 2.6.1.42). Catalysed by branched-chain amino acid aminotransferase: ilvE.

Reaction sequence 2:
(1) 3-Methyl-2-oxobutanoic acid + Acetyl-CoA => alpha-Isopropylmalate. alpha-Isopropylmalate + CoA <=> Acetyl-CoA + 3-Methyl-2-oxobutanoic acid + H2O (R01213, EC 2.3.3.13). Catalysed by 2-isopropylmalate synthase: leuA (FZF21_06435), leuA (FZF21_15320).
(2) alpha-Isopropylmalate <=> (2R,3S)-3-Isopropylmalate. alpha-Isopropylmalate <=> 2-Isopropylmaleate + H2O (R03968, EC 4.2.1.33). Catalysed by 3-isopropylmalate/(R)-2-methylmalate dehydratase large subunit: leuC (FZF21_06445); 3-isopropylmalate/(R)-2-methylmalate dehydratase small subunit: leuD (FZF21_06450). Then: (2R,3S)-3-Isopropylmalate <=> 2-Isopropylmaleate + H2O (R04001, EC 4.2.1.33). Catalysed by 3-isopropylmalate/(R)-2-methylmalate dehydratase large subunit: leuC; 3-isopropylmalate/(R)-2-methylmalate dehydratase small subunit: leuD.
(3) (2R,3S)-3-Isopropylmalate => 4-Methyl-2-oxopentanoate. (2R,3S)-3-Isopropylmalate + NAD+ <=> (2S)-2-Isopropyl-3-oxosuccinate + NADH + H+ (R04426, EC 1.1.1.85). Catalysed by 3-isopropylmalate dehydrogenase: leuB (FZF21_06440). Then: 4-Methyl-2-oxopentanoate + CO2 <=> (2S)-2-Isopropyl-3-oxosuccinate (R01652). Non-enzymatic.

Reaction sequence 3 (genes listed for only part of it):
(1) Pyruvate => (R)-2-Methylmalate. Reaction R07399.
(2) (R)-2-Methylmalate => 2-Methylmaleate. (R)-2-Methylmalate <=> 2-Methylmaleate + H2O (R03896, EC 4.2.1.35). Catalysed by 3-isopropylmalate/(R)-2-methylmalate dehydratase large subunit: leuC; 3-isopropylmalate/(R)-2-methylmalate dehydratase small subunit: leuD.
(3) 2-Methylmaleate => D-erythro-3-Methylmalate. 2-Methylmaleate + H2O <=> D-erythro-3-Methylmalate (R03898, EC 4.2.1.35). Catalysed by 3-isopropylmalate/(R)-2-methylmalate dehydratase large subunit: leuC; 3-isopropylmalate/(R)-2-methylmalate dehydratase small subunit: leuD.
(4) D-erythro-3-Methylmalate => 2-Oxobutanoate. 2-Oxobutanoate + CO2 + NADH + H+ <=> D-erythro-3-Methylmalate + NAD+ (R00994, EC 1.1.1.85). Catalysed by 3-isopropylmalate dehydrogenase: leuB.

Further reactions:
* L-Threonine => 2-Oxobutanoate. L-Threonine <=> 2-Oxobutanoate + Ammonia (R00996, EC 4.3.1.19). Catalysed by threonine dehydratase: ilvA (FZF21_10925), tdcB (FZF21_13200).
* 3-Methyl-2-oxobutanoic acid <=> L-Valine. L-Valine + Pyruvate <=> 3-Methyl-2-oxobutanoic acid + L-Alanine (R01215, EC 2.6.1.66). Catalysed by valine--pyruvate aminotransferase: avtA (FZF21_11095); alanine-synthesizing transaminase: alaA (FZF21_17495).
* L-Leucine <=> 4-Methyl-2-oxopentanoate. L-Leucine + 2-Oxoglutarate <=> 4-Methyl-2-oxopentanoate + L-Glutamate (R01090, EC 2.6.1.42). Catalysed by branched-chain amino acid aminotransferase: ilvE.

This pathway is Valine, leucine and isoleucine biosynthesis - Enterobacter sp. LU1.
KEGG pathway entl00290
Class: Metabolism > Amino acid metabolism

Modules complete in this genome:
* Valine/isoleucine biosynthesis, pyruvate => valine / 2-oxobutanoate => isoleucine (M00019)
* Isoleucine biosynthesis, threonine => 2-oxobutanoate => isoleucine (M00570)
* Leucine biosynthesis, 2-oxoisovalerate => 2-oxoisocaproate (M00432)
